A KEGG organism pathway
Organism: Clostridium kluyveri NBRC 12016 (Prokaryotes > Bacteria > Clostridia > Clostridium)
Genes are placed on KEGG's reference pathway by orthology. The organism may not use every step.

Reactions:
- Propanoyl-CoA <=> Propenoyl-CoA. Electron-transferring flavoprotein + Propanoyl-CoA <=> Reduced electron-transferring flavoprotein + Propenoyl-CoA (R04432, EC 1.3.8.1). Catalysed by butyryl-CoA dehydrogenase: CKR_0400.
- Propanoyl-CoA => 2-Oxobutanoate. 2 Oxidized ferredoxin + 2-Oxobutanoate + CoA <=> 2 Reduced ferredoxin + Propanoyl-CoA + CO2 + 2 H+ (R01199, EC 1.2.7.1). Catalysed by pyruvate ferredoxin oxidoreductase alpha subunit: CKR_2647; pyruvate ferredoxin oxidoreductase beta subunit: CKR_2646; pyruvate ferredoxin oxidoreductase delta subunit: CKR_2648; pyruvate ferredoxin oxidoreductase gamma subunit: CKR_2649.
- Propanoyl phosphate <=> Propanoyl-CoA. Propanoyl-CoA + Orthophosphate <=> Propanoyl phosphate + CoA (R00921, EC 2.3.1.8). Catalysed by phosphate acetyltransferase: CKR_1286; putative phosphotransacetylase: CKR_0759.
- 2-Oxobutanoate <=> Propanoyl-CoA. 2-Oxobutanoate + CoA <=> Propanoyl-CoA + Formate (R06987, EC 2.3.1.54). Catalysed by formate C-acetyltransferase: CKR_1008.
- Enzyme N6-(dihydrolipoyl)lysine => Enzyme N6-(lipoyl)lysine. Enzyme N6-(dihydrolipoyl)lysine + NAD+ <=> Enzyme N6-(lipoyl)lysine + NADH + H+ (R07618, EC 1.8.1.4). Catalysed by dihydrolipoyl dehydrogenase: CKR_1642, CKR_1997.
- Propanoate <=> Propanoyl phosphate. ATP + Propanoate <=> ADP + Propanoyl phosphate (R01353, EC 2.7.2.1). Catalysed by acetate kinase: CKR_1287.
- beta-Alanine <=> 3-Oxopropanoate. beta-Alanine + 2-Oxoglutarate <=> 3-Oxopropanoate + L-Glutamate (R00908, EC 2.6.1.120, 2.6.1.19). Catalysed by 4-aminobutyrate aminotransferase / (S)-3-amino-2-methylpropionate transaminase / 5-aminovalerate transaminase: CKR_2759, CKR_1808; beta-alanine---2-oxoglutarate transaminase: CKR_2120.
- Acetyl-CoA => Malonyl-CoA. ATP + Acetyl-CoA + HCO3- <=> ADP + Orthophosphate + Malonyl-CoA (R00742, EC 6.4.1.2). Catalysed by acetyl-CoA carboxylase, biotin carboxylase subunit: CKR_0086; acetyl-CoA carboxylase carboxyl transferase subunit alpha: CKR_0088; acetyl-CoA carboxylase carboxyl transferase subunit beta: CKR_0087; acetyl-CoA carboxylase biotin carboxyl carrier protein: CKR_0084.
- 2-Hydroxybutanoic acid <=> 2-Oxobutanoate. 2-Hydroxybutanoic acid + NAD+ <=> 2-Oxobutanoate + NADH + H+ (R01000, EC 1.1.1.27). Catalysed by L-lactate dehydrogenase: CKR_1277.
- Propane-1,2-diol => Propanal. Propane-1,2-diol <=> Propanal + H2O (R02376, EC 4.2.1.28). Catalysed by propanediol dehydratase large subunit: CKR_0756; propanediol dehydratase small subunit: CKR_0757.

The pathway described above: Propanoate metabolism - Clostridium kluyveri NBRC 12016
KEGG pathway ckr00640
Class: Metabolism > Carbohydrate metabolism
